EMBL GEMs Bacillus amyloliquefaciens DSM 7: Butanoate metabolism
Organism: Bacillus amyloliquefaciens DSM 7
4 reactions and 6 genes.
The model file names no subsystems; reactions are grouped by the subsystem or pathway that their identifiers have in BiGG, VMH, KEGG or MetaCyc, so a group may be only a fragment of its pathway.

reaction | equation | compartment | EC | gene rule | PMID
BTDD_RR: R R  butanediol dehydrogenase | NAD+ + R R 2 3 Butanediol <-> H+ + NADH + R Acetoin | cytosol | 1.1.1.4 | WP_013351258.1 or WP_013352381.1 | -
BUTKr: Butyrate kinase | ATP + Butyrate (n-C4:0) -> ADP + Butanoyl phosphate | cytosol | 2.7.2.7 | WP_013352803.1 | -
PBUTT: Phosphate butyryltransferase | Butanoyl-CoA + Phosphate <-> CoA + Butanoyl phosphate | cytosol | 2.3.1.19 | WP_013352805.1 or WP_013353978.1 | -
HCO3E: HCO3 equilibration reaction | CO2 + H2O <-> H+ + Bicarbonate | cytosol | 4.2.1.1 | WP_013353719.1 (can also be spontaneous) | -